# Nucleotide metabolism - Geobacter sp. M18
KEGG pathway geb01232
Organism: Geobacter sp. M18 (Prokaryotes > Bacteria > Thermodesulfobacteriota > Geobacter)
The steps and any description are KEGG's general ones. This genome's genes are matched to them by orthology.
Class: Pathway map

## Guanine ribonucleotide biosynthesis, IMP => GDP,GTP (module M00050, complete in this genome)
1. IMP => Xanthosine 5'-phosphate. IMP + NAD+ + H2O <=> Xanthosine 5'-phosphate + NADH + H+ (R01130, EC 1.1.1.205). Catalysed by IMP dehydrogenase: GM18_3586.
2. Xanthosine 5'-phosphate => GMP. ATP + Xanthosine 5'-phosphate + Ammonia <=> AMP + Diphosphate + GMP (R01230, EC 6.3.5.2). Catalysed by GMP synthase (glutamine-hydrolysing): GM18_3585. Alternatively: ATP + Xanthosine 5'-phosphate + L-Glutamine + H2O <=> AMP + Diphosphate + GMP + L-Glutamate (R01231, EC 6.3.5.2). Catalysed by GMP synthase (glutamine-hydrolysing): GM18_3585.
3. GMP <=> GDP. ATP + GMP <=> ADP + GDP (R00332, EC 2.7.4.8). Catalysed by guanylate kinase: GM18_3255.
4. GDP <=> GTP. ATP + GDP <=> ADP + GTP (R00330, EC 2.7.4.6). Catalysed by nucleoside-diphosphate kinase: GM18_1486.

## Pyrimidine ribonucleotide biosynthesis, UMP => UDP/UTP,CDP/CTP (module M00052, complete in this genome)
1. UMP <=> UDP. ATP + UMP <=> ADP + UDP (R00158, EC 2.7.4.22). Catalysed by uridylate kinase: GM18_2620.
2. UDP <=> UTP. ATP + UDP <=> ADP + UTP (R00156, EC 2.7.4.6). Catalysed by nucleoside-diphosphate kinase: GM18_1486.
3. UTP => CTP. ATP + UTP + Ammonia <=> ADP + Orthophosphate + CTP (R00571, EC 6.3.4.2). Catalysed by CTP synthase: GM18_1424. Alternatively: ATP + UTP + L-Glutamine + H2O <=> ADP + Orthophosphate + CTP + L-Glutamate (R00573, EC 6.3.4.2). Catalysed by CTP synthase: GM18_1424.
4. CTP <=> CDP. ATP + CDP <=> ADP + CTP (R00570, EC 2.7.4.6). Catalysed by nucleoside-diphosphate kinase: GM18_1486.

## Adenine ribonucleotide biosynthesis, IMP => ADP,ATP (module M00049, complete in this genome)
1. IMP => N6-(1,2-Dicarboxyethyl)-AMP. GTP + IMP + L-Aspartate <=> GDP + Orthophosphate + N6-(1,2-Dicarboxyethyl)-AMP (R01135, EC 6.3.4.4). Catalysed by adenylosuccinate synthase: GM18_3803.
2. N6-(1,2-Dicarboxyethyl)-AMP => AMP. N6-(1,2-Dicarboxyethyl)-AMP <=> Fumarate + AMP (R01083, EC 4.3.2.2). Catalysed by adenylosuccinate lyase: GM18_1896.
3. AMP <=> ADP. ATP + AMP <=> 2 ADP (R00127, EC 2.7.4.3). Catalysed by adenylate kinase: GM18_0853.
4. ADP <=> ATP. ATP + NDP <=> ADP + Nucleoside triphosphate (R00331, EC 2.7.4.6). Catalysed by nucleoside-diphosphate kinase: GM18_1486.

## Deoxyribonucleotide biosynthesis, ADP/GDP/CDP/UDP => dATP/dGTP/dCTP/dUTP (module M00053, partly present)
1. ADP => dADP. dADP + Thioredoxin disulfide + H2O <=> Thioredoxin + ADP (R02017, EC 1.17.4.1). Catalysed by ribonucleoside-diphosphate reductase alpha chain: GM18_1054, GM18_3547.
2. dADP <=> dATP. ATP + dADP <=> ADP + dATP (R01137, EC 2.7.4.6). Catalysed by nucleoside-diphosphate kinase: GM18_1486.
3. New starting compound: GDP => dGDP. dGDP + Thioredoxin disulfide + H2O <=> GDP + Thioredoxin (R02019, EC 1.17.4.1). Catalysed by ribonucleoside-diphosphate reductase alpha chain: GM18_1054, GM18_3547.
4. dGDP <=> dGTP. ATP + dGDP <=> ADP + dGTP (R01857, EC 2.7.4.6). Catalysed by nucleoside-diphosphate kinase: GM18_1486.
5. New starting compound: CDP => dCDP. dCDP + Thioredoxin disulfide + H2O <=> Thioredoxin + CDP (R02024, EC 1.17.4.1). Catalysed by ribonucleoside-diphosphate reductase alpha chain: GM18_1054, GM18_3547.
6. dCDP <=> dCTP. ATP + dCDP <=> ADP + dCTP (R02326, EC 2.7.4.6). Catalysed by nucleoside-diphosphate kinase: GM18_1486.
7. New starting compound: UDP <=> dUDP. dUDP + Thioredoxin disulfide + H2O <=> Thioredoxin + UDP (R02018, EC 1.17.4.1). Catalysed by ribonucleoside-diphosphate reductase alpha chain: GM18_1054, GM18_3547.
8. dUDP <=> dUTP. ATP + dUDP <=> ADP + dUTP (R02331, EC 2.7.4.6). Catalysed by nucleoside-diphosphate kinase: GM18_1486.

## Pyrimidine deoxyribonucleotide biosynthesis, UDP => dTTP (module M00938, partly present)
1. UDP <=> dUDP. Reaction R02018 (GM18_1054, GM18_3547), as in step 7 of module M00053.
2. dUDP <=> dUTP. Reaction R02331 (GM18_1486), as in step 8 of module M00053.
3. dUTP => dUMP. dUTP + H2O <=> dUMP + Diphosphate (R02100, EC 3.6.1.23). Catalysed by dUTP diphosphatase: GM18_1170.
4. dUMP => dTMP. 5,10-Methylenetetrahydrofolate + dUMP + NADPH + H+ <=> Tetrahydrofolate + dTMP + NADP+ (R06613, EC 2.1.1.148). Catalysed by thymidylate synthase (FAD): GM18_4159.
5. dTMP => dTDP. ATP + dTMP <=> ADP + dTDP (R02094, EC 2.7.4.9). Catalysed by dTMP kinase: GM18_3246.
6. dTDP <=> dTTP. ATP + dTDP <=> ADP + dTTP (R02093, EC 2.7.4.6). Catalysed by nucleoside-diphosphate kinase: GM18_1486.

## Adenine ribonucleotide degradation, AMP => Urate (module M00958, partly present)
1. AMP => IMP. Reaction R00181. No gene is listed for this step.
2. IMP => Inosine. IMP + H2O <=> Inosine + Orthophosphate (R01126, EC 3.1.3.5, 3.1.3.-). Catalysed by 5'/3'-nucleotidase: GM18_2554; GMP/IMP 5'-nucleotidase: GM18_1158.
3. From the substrate of step 1: AMP => Adenosine. AMP + H2O <=> Adenosine + Orthophosphate (R00183, EC 3.1.3.5). Catalysed by 5'/3'-nucleotidase: GM18_2554.
4. Adenosine => Inosine. Adenosine + H2O <=> Inosine + Ammonia (R01560, EC 3.5.4.4). Catalysed by purine-nucleoside/S-methyl-5'-thioadenosine phosphorylase / adenosine deaminase: GM18_0702.
5. Inosine <=> Hypoxanthine. Inosine + Orthophosphate <=> Hypoxanthine + alpha-D-Ribose 1-phosphate (R01863, EC 2.4.2.1). Catalysed by purine-nucleoside/S-methyl-5'-thioadenosine phosphorylase / adenosine deaminase: GM18_0702; purine/pyrimidine-nucleoside phosphorylase: GM18_3046.
6. Hypoxanthine => Xanthine. Reaction R01768 or R01769. No gene is listed for this step.
7. Xanthine => Urate. Reaction R02103 or R02107. No gene is listed for this step.

## Guanine ribonucleotide degradation, GMP => Urate (module M00959, partly present)
1. GMP => Guanosine. GMP + H2O <=> Guanosine + Orthophosphate (R01227, EC 3.1.3.5, 3.1.3.-). Catalysed by 5'/3'-nucleotidase: GM18_2554; GMP/IMP 5'-nucleotidase: GM18_1158.
2. Guanosine <=> Guanine. Guanosine + Orthophosphate <=> Guanine + alpha-D-Ribose 1-phosphate (R02147, EC 2.4.2.1). Catalysed by purine-nucleoside/S-methyl-5'-thioadenosine phosphorylase / adenosine deaminase: GM18_0702; purine/pyrimidine-nucleoside phosphorylase: GM18_3046.
3. Guanine => Xanthine. Reaction R01676. No gene is listed for this step.
4. Xanthine => Urate. Reaction R02103 or R02107. No gene is listed for this step.

## Further reactions
* Adenine <=> AMP. AMP + Diphosphate <=> Adenine + 5-Phospho-alpha-D-ribose 1-diphosphate (R00190, EC 2.4.2.7). Catalysed by adenine phosphoribosyltransferase: GM18_2551.
* Adenine => Hypoxanthine. Adenine + H2O <=> Hypoxanthine + Ammonia (R01244, EC 3.5.4.2). Catalysed by adenine deaminase: GM18_1274.
* Hypoxanthine => IMP. IMP + Diphosphate <=> Hypoxanthine + 5-Phospho-alpha-D-ribose 1-diphosphate (R01132, EC 2.4.2.8). Catalysed by hypoxanthine phosphoribosyltransferase: GM18_3815.
* GMP => IMP. IMP + Ammonia + NADP+ <=> GMP + NADPH + H+ (R01134, EC 1.7.1.7). Catalysed by GMP reductase: GM18_0087.
* dGTP => Deoxyguanosine. dGTP + H2O <=> Deoxyguanosine + Triphosphate (R01856, EC 3.1.5.1). Catalysed by dGTPase: GM18_1716.
* dGMP => Deoxyguanosine. dGMP + H2O <=> Deoxyguanosine + Orthophosphate (R01968, EC 3.1.3.5). Catalysed by 5'/3'-nucleotidase: GM18_2554.
* Guanine => GMP. GMP + Diphosphate <=> Guanine + 5-Phospho-alpha-D-ribose 1-diphosphate (R01229, EC 2.4.2.8). Catalysed by hypoxanthine phosphoribosyltransferase: GM18_3815.
* dGMP <=> dGDP. ATP + dGMP <=> ADP + dGDP (R02090, EC 2.7.4.8). Catalysed by guanylate kinase: GM18_3255.
* Uracil => UMP. UMP + Diphosphate <=> Uracil + 5-Phospho-alpha-D-ribose 1-diphosphate (R00966, EC 2.4.2.9). Catalysed by uracil phosphoribosyltransferase: GM18_3915; pyrimidine operon attenuation protein / uracil phosphoribosyltransferase: GM18_1719.
* UMP => Uridine. UMP + H2O <=> Uridine + Orthophosphate (R00963, EC 3.1.3.5). Catalysed by 5'/3'-nucleotidase: GM18_2554.
* Uridine <=> Uracil. Uridine + Orthophosphate <=> Uracil + alpha-D-Ribose 1-phosphate (R01876, EC 2.4.2.2). Catalysed by purine/pyrimidine-nucleoside phosphorylase: GM18_3046.
* CMP => Cytidine. CMP + H2O <=> Cytidine + Orthophosphate (R00511, EC 3.1.3.5). Catalysed by 5'/3'-nucleotidase: GM18_2554.
* CMP <=> CDP. ATP + CMP <=> ADP + CDP (R00512, EC 2.7.4.25). Catalysed by CMP/dCMP kinase: GM18_3292.
* Cytidine <=> Cytosine. Cytidine + Orthophosphate <=> Cytosine + alpha-D-Ribose 1-phosphate (R02296, EC 2.4.2.2). Catalysed by purine/pyrimidine-nucleoside phosphorylase: GM18_3046.
* dCMP => dUMP. dCMP + H2O <=> dUMP + Ammonia (R01663, EC 3.5.4.12). Catalysed by dCMP deaminase: GM18_3013.
* dUMP => dUDP. ATP + dUMP <=> ADP + dUDP (R02098, EC 2.7.4.9). Catalysed by dTMP kinase: GM18_3246.
* dUMP => Deoxyuridine. dUMP + H2O <=> Deoxyuridine + Orthophosphate (R02102, EC 3.1.3.5). Catalysed by 5'/3'-nucleotidase: GM18_2554.
* dCMP => Deoxycytidine. dCMP + H2O <=> Deoxycytidine + Orthophosphate (R01664, EC 3.1.3.5). Catalysed by 5'/3'-nucleotidase: GM18_2554.
* dCMP <=> dCDP. ATP + dCMP <=> ADP + dCDP (R01665, EC 2.7.4.25). Catalysed by CMP/dCMP kinase: GM18_3292.
* dCTP => dUTP. dCTP + H2O <=> dUTP + Ammonia (R02325, EC 3.5.4.13). Catalysed by dCTP deaminase: GM18_0216.
* dTMP => Thymidine. dTMP + H2O <=> Thymidine + Orthophosphate (R01569, EC 3.1.3.5). Catalysed by 5'/3'-nucleotidase: GM18_2554.
* Thymidine <=> Thymine. Thymidine + Orthophosphate <=> Thymine + 2-Deoxy-D-ribose 1-phosphate (R01570, EC 2.4.2.2). Catalysed by purine/pyrimidine-nucleoside phosphorylase: GM18_3046.
* dTTP => dTMP. dTTP + H2O <=> dTMP + Diphosphate (R11323, EC 3.6.1.9, 3.6.1.-). Catalysed by nucleoside triphosphate diphosphatase: GM18_3414; nucleoside triphosphate pyrophosphatase: GM18_2575.
* Adenosine <=> Adenine. Adenosine + Orthophosphate <=> Adenine + alpha-D-Ribose 1-phosphate (R01561, EC 2.4.2.1). Catalysed by purine-nucleoside/S-methyl-5'-thioadenosine phosphorylase / adenosine deaminase: GM18_0702; purine/pyrimidine-nucleoside phosphorylase: GM18_3046.
* Xanthine => Xanthosine 5'-phosphate. Xanthosine 5'-phosphate + Diphosphate <=> Xanthine + 5-Phospho-alpha-D-ribose 1-diphosphate (R02142, EC 2.4.2.8). Catalysed by hypoxanthine phosphoribosyltransferase: GM18_3815.
* Xanthosine 5'-phosphate => Xanthosine. Xanthosine 5'-phosphate + H2O <=> Xanthosine + Orthophosphate (R02719, EC 3.1.3.5). Catalysed by 5'/3'-nucleotidase: GM18_2554.
* Xanthosine <=> Xanthine. Xanthosine + Orthophosphate <=> Xanthine + alpha-D-Ribose 1-phosphate (R02297, EC 2.4.2.1). Catalysed by purine/pyrimidine-nucleoside phosphorylase: GM18_3046.
* ATP => AMP. ATP + H2O <=> AMP + Diphosphate (R00087, EC 3.6.1.9). Catalysed by nucleoside triphosphate diphosphatase: GM18_3414.
* GTP => GMP. GTP + H2O <=> GMP + Diphosphate (R00426, EC 3.6.1.9). Catalysed by nucleoside triphosphate diphosphatase: GM18_3414.
* UTP => UMP. UTP + H2O <=> UMP + Diphosphate (R00662, EC 3.6.1.9, 3.6.1.-). Catalysed by nucleoside triphosphate diphosphatase: GM18_3414; nucleoside triphosphate pyrophosphatase: GM18_2575; UTP pyrophosphatase: GM18_0724.
* CTP => CMP. CTP + H2O <=> CMP + Diphosphate (R00515, EC 3.6.1.9, 3.6.1.-). Catalysed by nucleoside triphosphate diphosphatase: GM18_3414; nucleoside triphosphate pyrophosphatase: GM18_2575.
* XTP => Xanthosine 5'-phosphate. XTP + H2O <=> Xanthosine 5'-phosphate + Diphosphate (R02720, EC 3.6.1.66). Catalysed by XTP/dITP diphosphohydrolase: GM18_1058.
* dIDP <=> dITP. ATP + dIDP <=> ADP + dITP (R03530, EC 2.7.4.6). Catalysed by nucleoside-diphosphate kinase: GM18_1486.
* dITP => 2'-Deoxyinosine 5'-phosphate. dITP + H2O <=> 2'-Deoxyinosine 5'-phosphate + Diphosphate (R03531, EC 3.6.1.66). Catalysed by XTP/dITP diphosphohydrolase: GM18_1058.
* 2'-Deoxyinosine 5'-phosphate => Deoxyinosine. 2'-Deoxyinosine 5'-phosphate + H2O <=> Deoxyinosine + Orthophosphate (R12958, EC 3.1.3.5). Catalysed by 5'/3'-nucleotidase: GM18_2554.
* IDP <=> ITP. ATP + IDP <=> ADP + ITP (R00722, EC 2.7.4.6). Catalysed by nucleoside-diphosphate kinase: GM18_1486.
* dAMP <=> dADP. ATP + dAMP <=> ADP + dADP (R01547, EC 2.7.4.3). Catalysed by adenylate kinase: GM18_0853.
* dAMP => Deoxyadenosine. dAMP + H2O <=> Deoxyadenosine + Orthophosphate (R02088, EC 3.1.3.5). Catalysed by 5'/3'-nucleotidase: GM18_2554.

## Modules complete in this genome
* Adenine ribonucleotide biosynthesis, IMP => ADP,ATP (M00049)
* Guanine ribonucleotide biosynthesis, IMP => GDP,GTP (M00050)
* Pyrimidine ribonucleotide biosynthesis, UMP => UDP/UTP,CDP/CTP (M00052)
